Heme synthesis in Salmonella enterica subsp enterica serovar Agona str 71 E 05
Subsystem of AGORA2 Salmonella enterica subsp enterica serovar Agona str 71 E 05, a genome-scale metabolic model of Salmonella enterica subsp enterica serovar Agona str 71 E 05, version 2.01. It holds 9 reactions and 11 genes.

1. Ferrochelatase, Cytosol (FCLTc)
   Fe2+ + Protoporphyrin → 2 H+ + Protoheme  (cytosol)
   Genes: SA71_RS04215
   MetaNetX MNXR70157

2. Heme O synthase (HEMEOS), EC 2.5.1.-
   Farnesyl diphosphate + H2O + Protoheme → Heme O + Diphosphate  (cytosol)
   Genes: SA71_RS03970
   MetaNetX MNXR83103

3. glutamate-1-semialdehyde aminotransferase (G1SAT), EC 5.4.3.8
   L-Glutamate 1-semialdehyde ⇌ 5-Amino-4-oxopentanoate  (cytosol)
   Genes: SA71_RS20925
   MetaNetX MNXR2422

4. Porphobilinogen Synthase (PPBNGS), EC 4.2.1.24
   2 5-Amino-4-oxopentanoate → 2 H2O + H+ + Porphobilinogen  (cytosol)
   Genes: SA71_RS03635
   Rhea 24067; KEGG R00036; MetaNetX MNXR103095

5. Hydroxymethylbilane Synthase (HMBS), EC 2.5.1.61, 4.3.1.8
   H2O + 4 Porphobilinogen → Hydroxymethylbilane + 4 Ammonium  (cytosol)
   Genes: SA71_RS19140
   Rhea 13188; KEGG R00084; MetaNetX MNXR100658

6. Uroporphyrinogen-Iii Synthase (UPP3S), EC 4.2.1.75
   Hydroxymethylbilane → H2O + Uroporphyrinogen III  (cytosol)
   Genes: (SA71_RS19135 or WP_000025495.1) or (SA71_RS03625 or WP_010835256.1)
   KEGG R03165; MetaNetX MNXR105139

7. Uroporphyrinogen Decarboxylase (Uroporphyrinogen Iii) (UPPDC1), EC 4.1.1.37
   4 H+ + Uroporphyrinogen III → 4 CO2 + Coproporphyrinogen III  (cytosol)
   Genes: SA71_RS22655
   KEGG R03197; MetaNetX MNXR105140

8. Coproporphyrinogen Oxidase (O2 Required) (CPPPGO), EC 1.3.3.3
   Coproporphyrinogen III + 2 H+ + O2 → 2 CO2 + 2 H2O + Protoporphyrinogen IX  (cytosol)
   Genes: SA71_RS13960
   Rhea 18260; KEGG R03220; MetaNetX MNXR96880

9. uroporphyrinogen decarboxylase (uroporphyrinogen I) (UPPDC2b), EC 4.1.1.37
   UroporphyrinogenI + 4 H+ → 4 CO2 + Coproporphyrinogen I  (cytosol)
   Genes: SA71_RS22655
   MetaNetX MNXR5289

Genes: SA71_RS13960, SA71_RS04215, SA71_RS20925, SA71_RS03970, SA71_RS19140, SA71_RS03635, SA71_RS19135, WP_000025495.1, SA71_RS03625, WP_010835256.1, SA71_RS22655